Path2Models BMID000000140738: Tetracycline biosynthesis
Organism: Yersinia pestis A1122
1 reaction and 4 genes.
The model assigns no subsystems; reactions are grouped by the KEGG pathway of their KEGG reaction, so a group may be only a fragment of its pathway. Arrows are two-way because the pipeline did not curate directions.

reaction | equation | compartment | EC | gene rule | PMID
MNXR358_i: Acetyl-CoA:carbon-dioxide ligase (ADP-forming) | H(+) + malonyl-CoA(5-) + ADP + phosphate ⇌ acetyl-CoA(4-) + ATP + bicarbonate | intracellular | 6.4.1.2 | A1122_07715 or A1122_07720 or A1122_12195 or A1122_20720 | -

Genes: A1122_07715, A1122_07720, A1122_12195, A1122_20720